Alanine, aspartate and glutamate metabolism in an organism or community that the file does not name
Subsystem of XR_SR (itsamit/BovineGut), a genome-scale metabolic model of an organism or community that the file does not name. It holds 30 reactions and 44 genes.
The model file names no subsystems; reactions are grouped by the subsystem or pathway that their identifiers have in BiGG, VMH, KEGG or MetaCyc, so a group may be only a fragment of its pathway.

reaction | equation | compartment | EC | gene rule | PMID
N-Acetyl-L-aspartate amidohydrolase | N-Acetyl-L-aspartate + H2O <-> Acetate + L-Aspartate | c0sr | 3.5.1.15 | fig|6666666.1104745.peg.328 or fig|6666666.1104745.peg.2776 or fig|6666666.1104745.peg.2492 | -
L-Aspartate:2-oxoglutarate aminotransferase | 2-Oxoglutarate + L-Aspartate <-> L-Glutamate + Oxaloacetate | c0sr | 2.6.1.1 | fig|6666666.1104745.peg.889 or fig|6666666.1104745.peg.1314 or fig|6666666.1104745.peg.2901 or fig|6666666.1104745.peg.2553 | -
L-Glutamate:ammonia ligase (ADP-forming) | ATP + NH3 + L-Glutamate -> ADP + Phosphate + L-Glutamine + H+ | c0sr | 6.3.1.2 | fig|6666666.1104745.peg.906 | -
L-Glutamine amidohydrolase | H2O + L-Glutamine -> NH3 + L-Glutamate | c0sr | 3.5.1.2, 3.5.1.38, 6.3.5.4 | fig|6666666.1104745.peg.362 | -
L-Glutamate:NADP+ oxidoreductase (deaminating) | H2O + NADP + L-Glutamate <-> NADPH + NH3 + 2-Oxoglutarate + H+ | c0sr | 1.4.1.3, 1.4.1.4 | fig|6666666.1104745.peg.1262 | -
L-Glutamate:NADP+ oxidoreductase (transaminating) | NADP + 2 L-Glutamate <-> NADPH + 2-Oxoglutarate + L-Glutamine + H+ | c0sr | 1.4.1.13 | (fig|6666666.1104745.peg.1972) and (fig|6666666.1104745.peg.1973) | -
L-glutamine:D-fructose-6-phosphate isomerase (deaminating) | L-Glutamine + D-fructose-6-phosphate <-> L-Glutamate + D-Glucosamine phosphate | c0sr | 2.6.1.16 | - | -
L glutamate 1 carboxy lyase 4 aminobutanoate forming | L-Glutamate + H+ -> GABA + CO2 | c0sr | 4.1.1.15 | fig|6666666.1104745.peg.1553 or fig|6666666.1104745.peg.694 | -
L-Citrulline:L-aspartate ligase (AMP-forming) | Citrulline + ATP + L-Aspartate <-> PPi + AMP + 2 H+ + L-Argininosuccinate | c0sr | 6.3.4.5 | fig|6666666.1104745.peg.2879 | -
2 Nomega L argininosuccinate arginine lyase fumarate forming | L-Argininosuccinate <-> L-Arginine + Fumarate | c0sr | 4.3.2.1 | fig|6666666.1104745.peg.2880 | -
L-Aspartate ammonia-lyase | L-Aspartate <-> NH3 + Fumarate | c0sr | 3.5.1.38, 4.3.1.1 | fig|6666666.1104745.peg.1791 | -
L-Aspartate:ammonia ligase (AMP-forming) | ATP + NH3 + L-Aspartate -> PPi + AMP + 2 H+ + L-Asparagine | c0sr | 6.3.1.1, 6.3.5.4 | - | -
L-Asparagine amidohydrolase | H2O + L-Asparagine -> NH3 + L-Aspartate | c0sr | 3.5.1.1, 3.5.1.38 | fig|6666666.1104745.peg.1341 or fig|6666666.1104745.peg.7 | -
Carbon dioxide ammonia ligase ADP forming carbamate phosphorylating | H2O + 2 ATP + CO2 + NH3 <-> Carbamoylphosphate + 2 ADP + Phosphate + 3 H+ | c0sr | 6.3.4.16, 6.3.4.16- | fig|6666666.1104745.peg.1182 | -
L-Alanine:NAD+ oxidoreductase (deaminating) | H2O + NAD + L-Alanine <-> NADH + NH3 + Pyruvate + H+ | c0sr | 1.4.1.1 | fig|6666666.1104745.peg.2835 | -
Carbon dioxide ammonia ligase ADP forming carbamate phosphorylating | H2O + 2 ATP + CO2 + NH3 <-> 2 ADP + Phosphate + 3 H+ + Carbamoylphosphate | c0pr | 6.3.4.16, 6.3.4.16- | fig|6666666.670881.peg.2076 | -
L-Alanine:NAD+ oxidoreductase (deaminating) | H2O + NAD + L-Alanine <-> NADH + NH3 + Pyruvate + H+ | c0pr | 1.4.1.1 | fig|6666666.670881.peg.2179 | -
S 1 pyrroline 5 carboxylate NAD plus oxidoreductase | 2 H2O + 1-Pyrroline-5-carboxylate + NAD -> L-Glutamate + NADH + H+ | c0pr | 1.5.1.12 | unknown gene | -
L glutamine D fructose 6 phosphate isomerase deaminating | L-Glutamine + D-fructose-6-phosphate <-> D-Glucosamine phosphate + L-Glutamate | c0pr | 2.6.1.16 | fig|6666666.670881.peg.1369 | -
L-Glutamate:ammonia ligase (ADP-forming) | ATP + NH3 + L-Glutamate -> ADP + Phosphate + L-Glutamine + H+ | c0pr | 6.3.1.2 | fig|6666666.670881.peg.1490 or fig|6666666.670881.peg.2058 or fig|6666666.670881.peg.2183 | -
L-aspartate:L-glutamine amido-ligase (AMP-forming) | L-Glutamine + H2O + ATP + L-Aspartate -> L-Asparagine + PPi + AMP + L-Glutamate + 2 H+ | c0pr | 6.3.5.4 | fig|6666666.670881.peg.2082 | -
L-Glutamate:NADP+ oxidoreductase (deaminating) | H2O + NADP + L-Glutamate <-> NADPH + NH3 + 2-Oxoglutarate + H+ | c0pr | 1.4.1.3, 1.4.1.4 | fig|6666666.670881.peg.1283 or fig|6666666.670881.peg.2196 | -
L-Aspartate:2-oxoglutarate aminotransferase | 2-Oxoglutarate + L-Aspartate <-> L-Glutamate + Oxaloacetate | c0pr | 2.6.1.1 | fig|6666666.670881.peg.2014 or fig|6666666.670881.peg.1078 or fig|6666666.670881.peg.1239 | -
L-Glutamate:NADP+ oxidoreductase (transaminating) | NADP + 2 L-Glutamate <-> NADPH + 2-Oxoglutarate + L-Glutamine + H+ | c0pr | 1.4.1.13 | fig|6666666.670881.peg.2060 and (fig|6666666.670881.peg.2615 or fig|6666666.670881.peg.301 or fig|6666666.670881.peg.2061) | -
L-Glutamine amidohydrolase | H2O + L-Glutamine -> NH3 + L-Glutamate | c0pr | 3.5.1.2, 3.5.1.38, 6.3.5.4 | fig|6666666.670881.peg.672 or fig|6666666.670881.peg.843 | -
L-Asparagine amidohydrolase | H2O + L-Asparagine -> NH3 + L-Aspartate | c0pr | 3.5.1.1, 3.5.1.38 | fig|6666666.670881.peg.1434 | -
L-Aspartic acid:oxygen oxidoreductase (deaminating) | O2 + H2O + L-Aspartate -> H2O2 + NH3 + Oxaloacetate | c0pr | 1.4.3.16, 1.4.3.2 | fig|6666666.670881.peg.2099 | -
L-Aspartate:ammonia ligase (AMP-forming) | ATP + NH3 + L-Aspartate -> PPi + AMP + 2 H+ + L-Asparagine | c0pr | 6.3.1.1, 6.3.5.4 | fig|6666666.670881.peg.1801 | -
L-Citrulline:L-aspartate ligase (AMP-forming) | Citrulline + ATP + L-Aspartate <-> PPi + AMP + 2 H+ + L-Argininosuccinate | c0pr | 6.3.4.5 | fig|6666666.670881.peg.2306 | -
2 Nomega L argininosuccinate arginine lyase fumarate forming | L-Argininosuccinate <-> L-Arginine + Fumarate | c0pr | 4.3.2.1 | fig|6666666.670881.peg.2503 | -

Genes: fig|6666666.1104745.peg.2880, fig|6666666.1104745.peg.328, fig|6666666.1104745.peg.2776, fig|6666666.1104745.peg.2492, fig|6666666.1104745.peg.906, fig|6666666.1104745.peg.1182, fig|6666666.1104745.peg.362, fig|6666666.1104745.peg.1262, fig|6666666.1104745.peg.2835, fig|6666666.1104745.peg.889, fig|6666666.1104745.peg.1314, fig|6666666.1104745.peg.2901, fig|6666666.1104745.peg.2553, fig|6666666.1104745.peg.1553, fig|6666666.1104745.peg.694, fig|6666666.1104745.peg.2879, fig|6666666.1104745.peg.1972, fig|6666666.1104745.peg.1973, fig|6666666.1104745.peg.1341, fig|6666666.1104745.peg.7, fig|6666666.1104745.peg.1791, fig|6666666.670881.peg.2099, fig|6666666.670881.peg.2082, fig|6666666.670881.peg.2503, fig|6666666.670881.peg.1801, fig|6666666.670881.peg.1369, fig|6666666.670881.peg.1490, fig|6666666.670881.peg.2058, fig|6666666.670881.peg.2183, fig|6666666.670881.peg.2076, fig|6666666.670881.peg.672, fig|6666666.670881.peg.843, fig|6666666.670881.peg.1283, fig|6666666.670881.peg.2196, fig|6666666.670881.peg.2179, fig|6666666.670881.peg.2014, fig|6666666.670881.peg.1078, fig|6666666.670881.peg.1239, fig|6666666.670881.peg.2306, fig|6666666.670881.peg.2060, fig|6666666.670881.peg.2615, fig|6666666.670881.peg.301, fig|6666666.670881.peg.2061, fig|6666666.670881.peg.1434